Phospholipid Biosynthesis CL(18:1(9Z)/16:0/17:0cycw7/17:0cycw7) (SMP0121910, PW123218)

Organism: Pseudomonas aeruginosa
Category: Metabolic
Propagated by homology from PW001585

Summary
Phospholipids are membrane components in P. aeruginosa. All phospholipids contain sn-glycerol-3-phosphate esterified with fatty acids at the sn-1 and sn-2 positions. The reaction starts from a glycerone phosphate (dihydroxyacetone phosphate) produced in glycolysis. The glycerone phosphate is transformed into an sn-glycerol 3-phosphate (glycerol 3 phosphate) by NADPH-driven glycerol-3-phosphate dehydrogenase. sn-Glycerol 3-phosphate is transformed to a 1-acyl-sn-glycerol 3-phosphate (lysophosphatidic acid). This can be achieved by an sn-glycerol-3-phosphate acyltransferase that interacts either with a long-chain acyl-CoA or with an acyl-[acp]. The 1-acyl-sn-glycerol 3-phosphate is transformed into a 1,2-diacyl-sn-glycerol 3-phosphate (phosphatidic acid) through a 1-acylglycerol-3-phosphate O-acyltransferase. This compound is then converted into a CPD-diacylglycerol through a CTP phosphatidate cytididyltransferase. CPD-diacylglycerol can be transformed either into an L-1-phosphatidylserine or an L-1-phosphatidylglycerol-phosphate through a phosphatidylserine synthase or a phosphatidylglycerophosphate synthase, respectively. The L-1-phosphatidylserine transforms into L-1-phosphatidylethanolamine through a phosphatidylserine decarboxylase. On the other hand, L-1-phosphatidylglycerol-phosphate gets transformed into an L-1-phosphatidyl-glycerol through a phosphatidylglycerophosphatase. These 2 products combine to produce a cardiolipin and an ethanolamine. The L-1 phosphatidyl-glycerol can also interact with cardiolipin synthase resulting in a glycerol and a cardiolipin.

Proteins
Cardiolipin synthase A (clsA, B7V5T6); acyl-[acp]; Phosphatidylserine decarboxylase proenzyme (psd, A6VD70); Glycerol-3-phosphate acyltransferase (plsB, B7V2U0)

Metabolites
CDP-DG(17:0cycw7/17:0cycw7); CDP-DG(18:1(9Z)/16:0); CL(18:1(9Z)/16:0/17:0cycw7/17:0cycw7); Carbon dioxide; Coenzyme A; Cytidine monophosphate; Cytidine triphosphate; Dihydroxyacetone phosphate; Ethanolamine; Glycerol; Glycerol 3-phosphate; Hydrogen Ion; L-Serine; LPA(18:1(9Z)/0:0); NADP; NADPH; Oleoyl-CoA; PA(18:1(9Z)/16:0); PE(18:1(9Z)/16:0); PG(17:0cycw7/17:0cycw7); PG(18:1(9Z)/16:0); PGP(17:0cycw7/17:0cycw7); PS(18:1(9Z)/16:0); Palmityl-CoA; Phosphate; Pyrophosphate; Water; a holo-[acyl-carrier protein]

Reactions
1. Dihydroxyacetone phosphate + Hydrogen Ion + NADPH => NADP + Glycerol 3-phosphate; catalyst: glycerol-3-phosphate dehydrogenase (aerobic); EC 1.1.1.94
2. CDP-DG(17:0cycw7/17:0cycw7) + Glycerol 3-phosphate => Cytidine monophosphate + Hydrogen Ion + PGP(17:0cycw7/17:0cycw7); EC 2.7.8.5
3. Water + PGP(17:0cycw7/17:0cycw7) => PG(17:0cycw7/17:0cycw7) + Phosphate; catalyst: phosphatidylglycerophosphatase
4. PG(17:0cycw7/17:0cycw7) + PG(18:1(9Z)/16:0) => Glycerol + CL(18:1(9Z)/16:0/17:0cycw7/17:0cycw7); catalyst: cardiolipin synthase (clsA); EC 2.7.8.-
5. acyl-[acp] + Glycerol 3-phosphate => a holo-[acyl-carrier protein] + LPA(18:1(9Z)/0:0); catalyst: Glycerol-3-phosphate acyltransferase (plsB); EC 2.3.1.15
6. LPA(18:1(9Z)/0:0) + acyl-[acp] => a holo-[acyl-carrier protein] + PA(18:1(9Z)/16:0); EC 2.3.1.51
7. PA(18:1(9Z)/16:0) + Cytidine triphosphate + Hydrogen Ion => CDP-DG(18:1(9Z)/16:0) + Pyrophosphate
8. CDP-DG(18:1(9Z)/16:0) + L-Serine => Cytidine monophosphate + Hydrogen Ion + PS(18:1(9Z)/16:0)
9. Hydrogen Ion + PS(18:1(9Z)/16:0) => PE(18:1(9Z)/16:0) + Carbon dioxide; catalyst: Phosphatidylserine decarboxylase proenzyme (psd)
10. PE(18:1(9Z)/16:0) + PG(17:0cycw7/17:0cycw7) => Ethanolamine + CL(18:1(9Z)/16:0/17:0cycw7/17:0cycw7)
11. LPA(18:1(9Z)/0:0) + Palmityl-CoA => Coenzyme A + PA(18:1(9Z)/16:0)
12. Oleoyl-CoA + Glycerol 3-phosphate => Coenzyme A + LPA(18:1(9Z)/0:0); catalyst: Glycerol-3-phosphate acyltransferase (plsB)

Linked pathways
Glycolysis and Pyruvate Dehydrogenase (SMP0000807) via Dihydroxyacetone phosphate